One subsystem of filtered-Reactions.tbl (DriesClose/Validation-PaRMMoSaHN), a genome-scale metabolic model of an organism or community that the file does not name: 5 reactions and 1 gene.

1. GTP 7,8-8,9-dihydrolase, EC 3.5.4.16
   H2O + GTP → 2 H+ + Formate + 7,8-Dihydroneopterin 3'-triphosphate  (cytosol)
   Genes: EGBHEG_03925
   KEGG R00424; MetaNetX MNXR100453

2. formamidopyrimidine nucleoside triphosphate amidohydrolase, EC 3.5.4.16
   H2O + Formamidopyrimidine nucleoside triphosphate ⇌ H+ + Formate + 2,5-Diaminopyrimidine nucleoside triphosphate  (cytosol)
   Genes: EGBHEG_03925
   MetaNetX MNXR105382

3. 2,5-Diaminopyrimidine nucleoside triphosphate mutase, EC 3.5.4.16
   2,5-Diaminopyrimidine nucleoside triphosphate ⇌ 2,5-Diamino-6-(5'-triphosphoryl-3',4'-trihydroxy-2'-oxopentyl)- amino-4-oxopyrimidine  (cytosol)
   Genes: EGBHEG_03925
   KEGG R05048; MetaNetX MNXR105383

4. 2-Amino-4-hydroxy-6-(erythro-1,2,3-trihydroxypropyl) dihydropteridine triphosphate hydrolase, EC 3.5.4.16
   2,5-Diamino-6-(5'-triphosphoryl-3',4'-trihydroxy-2'-oxopentyl)- amino-4-oxopyrimidine → H2O + 7,8-Dihydroneopterin 3'-triphosphate  (cytosol)
   Genes: EGBHEG_03925
   KEGG R04639; MetaNetX MNXR105370

5. GTP 8,9-hydrolase, EC 3.5.4.16
   H2O + GTP → H+ + Formamidopyrimidine nucleoside triphosphate  (cytosol)
   Genes: EGBHEG_03925
   MetaNetX MNXR105308

Subsystem: preQ0 biosynthesis